pyridoxal 5'-phosphate salvage I in an organism or community that the file does not name
Subsystem of filtered-Reactions.tbl (DriesClose/Validation-PaRMMoSaHN), a genome-scale metabolic model of an organism or community that the file does not name. It holds 3 reactions and 1 gene.

- ATP + Pyridoxal => H+ + ADP + Pyridoxal phosphate in the cytosol. ATP:pyridoxal 5'-phosphotransferase (EC 2.7.1.35), encoded by KDHFCO_02410.
- ATP + Pyridoxol => H+ + ADP + Pyridoxine phosphate in the cytosol. ATP:pyridoxine 5'-phosphotransferase (EC 2.7.1.35), encoded by KDHFCO_02410.
- ATP + PM => H+ + ADP + Pyridoxamine phosphate in the cytosol. ATP:pyridoxal 5'-phosphotransferase (EC 2.7.1.35), encoded by KDHFCO_02410.